Cardiolipin Biosynthesis CL(18:2(9Z,12Z)/20:3(11Z,14Z,17Z)/18:4(6Z,9Z,12Z,15Z)/18:0) (PW338093)

Organism: Mus musculus
Category: Metabolic
Propagated by homology from PW249873

Summary:
Cardiolipin (CL) is an important component of the inner mitochondrial membrane where it constitutes about 20% of the total lipid composition. It is essential for the optimal function of numerous enzymes that are involved in mitochondrial energy metabolism (Wikipedia). Cardiolipin biosynthesis occurs mainly in the mitochondria, but there also exists an alternative synthesis route for CDP-diacylglycerol that takes place in the endoplasmic reticulum. This second route may supplement this pathway. All membrane-localized enzymes are coloured dark green in the image. First, dihydroxyacetone phosphate (or glycerone phosphate) from glycolysis is used by the cytosolic enzyme glycerol-3-phosphate dehydrogenase [NAD(+)] to synthesize sn-glycerol 3-phosphate. Second, the mitochondrial outer membrane enzyme glycerol-3-phosphate acyltransferase esterifies an acyl-group to the sn-1 position of sn-glycerol 3-phosphate to form 1-acyl-sn-glycerol 3-phosphate (lysophosphatidic acid or LPA). Third, the enzyme 1-acyl-sn-glycerol-3-phosphate acyltransferase converts LPA into phosphatidic acid (PA or 1,2-diacyl-sn-glycerol 3-phosphate) by esterifying an acyl-group to the sn-2 position of the glycerol backbone. PA is then transferred to the inner mitochondrial membrane to continue cardiolipin synthesis. Fourth, magnesium-dependent phosphatidate cytidylyltransferase catalyzes the conversion of PA into CDP-diacylglycerol. Fifth, CDP-diacylglycerol--glycerol-3-phosphate 3-phosphatidyltransferase synthesizes phosphatidylglycerophosphate (PGP). Sixth, phosphatidylglycerophosphatase and protein-tyrosine phosphatase dephosphorylates PGP to form phosphatidylglycerol (PG). Last, cardiolipin synthase catalyzes the synthesis of cardiolipin by transferring a phosphatidyl group from a second CDP-diacylglycerol to PG. It requires a divalent metal cation cofactor.

Reactions among these elements:
1. Dihydroxyacetone phosphate + NADH => Glycerol 3-phosphate + NAD; catalysed by Glycerol-3-phosphate dehydrogenase [NAD(+)], cytoplasmic (Gpd1)
2. Linoleoyl-CoA + Glycerol 3-phosphate => Coenzyme A + LysoPA(18:2(9Z,12Z)/0:0); catalysed by Glycerol-3-phosphate acyltransferase (Gpam), glycerol-3-phosphate acyltransferase

Proteins:
Glycerol-3-phosphate dehydrogenase [NAD(+)], cytoplasmic (Gpd1, P13707); Glycerol-3-phosphate dehydrogenase [NAD(+)], cytoplasmic (Gpd1, Q5DTS5); 1-Acyl-sn-glycerol-3-phosphate acyltransferase epsilon (Agpat5, Q9D1E8); 1-acyl-sn-glycerol-3-phosphate acyltransferase epsilon (Agpat5, Q8CGN6); Phosphatidate cytidylyltransferase 2 (Cds2, Q99L43); Phosphatidate cytidylyltransferase 2 (Cds2, Q6NSU1); CDP-diacylglycerol--glycerol-3-phosphate 3-phosphatidyltransferase, mitochondrial (Pgs1, Q8BHF7); CDP-diacylglycerol--glycerol-3-phosphate 3-phosphatidyltransferase, mitochondrial (Pgs1, Q8R4R7); Phosphatidylglycerophosphatase and protein-tyrosine phosphatase 1 (Ptpmt1, Q66GT5); Phosphatidylglycerophosphatase and protein-tyrosine phosphatase 1 (Ptpmt1, Q9D622); Glycerol-3-phosphate acyltransferase; Cardiolipin synthase

Genes in the diagram:
Gpam, Crls1

Metabolites:
Coenzyme A; Cytidine monophosphate; Cytidine triphosphate; Dihydroxyacetone phosphate; Eicosatrienoyl-CoA; Glycerol 3-phosphate; Hydrogen Ion; Linoleoyl-CoA; LysoPA(18:2(9Z,12Z)/0:0); NAD; NADH; PG(16:0/16:0); Phosphate; Pyrophosphate; Water